A KEGG organism pathway
Organism: Burkholderia multivorans DDS 15A-1 (Prokaryotes > Bacteria > Betaproteobacteria > Burkholderia)
Projected from a reference pathway through KEGG orthologs, so not all of it need apply to this organism.

Reactions
* 3-Hydroxy-3-(4-methylpent-3-en-1-yl)glutaryl-CoA => 7-Methyl-3-oxo-6-octenoyl-CoA. 3-Hydroxy-3-(4-methylpent-3-en-1-yl)glutaryl-CoA <=> 7-Methyl-3-oxo-6-octenoyl-CoA + Acetate (R08090, EC 4.1.3.4). Catalysed by hydroxymethylglutaryl-CoA lyase: DM80_1964, DM80_3310, DM80_1428.
* 7-Methyl-3-oxo-6-octenoyl-CoA => 5-Methylhex-4-enoyl-CoA. 7-Methyl-3-oxo-6-octenoyl-CoA + CoA <=> 5-Methylhex-4-enoyl-CoA + Acetyl-CoA (R08091, EC 2.3.1.16). Catalysed by acetyl-CoA acyltransferase: DM80_2196.
* (2E)-5-Methylhexa-2,4-dienoyl-CoA => 3-Hydroxy-5-methylhex-4-enoyl-CoA. (2E)-5-Methylhexa-2,4-dienoyl-CoA + H2O <=> 3-Hydroxy-5-methylhex-4-enoyl-CoA (R08093, EC 4.2.1.17). Catalysed by enoyl-CoA hydratase: DM80_1131.
* 5-Methyl-3-oxo-4-hexenoyl-CoA => 3-Methylcrotonyl-CoA. 5-Methyl-3-oxo-4-hexenoyl-CoA + CoA <=> 3-Methylcrotonyl-CoA + Acetyl-CoA (R08095, EC 2.3.1.16). Catalysed by acetyl-CoA acyltransferase: DM80_2196.
* cis-2-Methyl-5-isopropylhexa-2,5-dienoyl-CoA => 3-Hydroxy-2,6-dimethyl-5-methylene-heptanoyl-CoA. cis-2-Methyl-5-isopropylhexa-2,5-dienoyl-CoA + H2O <=> 3-Hydroxy-2,6-dimethyl-5-methylene-heptanoyl-CoA (R06411, EC 4.2.1.17). Catalysed by enoyl-CoA hydratase: DM80_1131.
* trans-2-Methyl-5-isopropylhexa-2,5-dienoyl-CoA => 3-Hydroxy-2,6-dimethyl-5-methylene-heptanoyl-CoA. trans-2-Methyl-5-isopropylhexa-2,5-dienoyl-CoA + H2O <=> 3-Hydroxy-2,6-dimethyl-5-methylene-heptanoyl-CoA (R06412, EC 4.2.1.17). Catalysed by enoyl-CoA hydratase: DM80_1131.

This pathway is Pinene, camphor and geraniol degradation - Burkholderia multivorans DDS 15A-1.
KEGG pathway bmk00907
Class: Metabolism > Metabolism of terpenoids and polyketides
